One subsystem of Automatically generated model for Zebrafish-Brain-wt - Zebrafish-Brain-wt (SimonLammmm/ad-pd-retinoid), a genome-scale metabolic model of an organism or community that the file does not name: 16 reactions.
The model file names no subsystems; reactions are grouped by the subsystem or pathway that their identifiers have in BiGG, VMH, KEGG or MetaCyc, so a group may be only a fragment of its pathway.

1. L-Tyrosine:oxygen oxidoreductase (deaminating) [mitochondria], EC 1.4.3.2
   H2O + O2 + L-Tyrosine => Ammonia + Hydrogen peroxide + 2-Hydroxy-3-(4-hydroxyphenyl)propenoate  (mitochondrial matrix)
   KEGG R00729

2. 4-Hydroxyphenylpyruvate:oxygen oxidoreductase (hydroxylating,decarboxylating) [cytosol], EC 1.13.11.27
   O2 + 2-Hydroxy-3-(4-hydroxyphenyl)propenoate => CO2 + Homogentisate C8H7O4  (cytoplasm)
   KEGG R02521

3. Homogentisate:oxygen 1,2-oxidoreductase (decyclizing) [cytosol], EC 1.13.11.5
   O2 + Homogentisate C8H7O4 => 4-Maleylacetoacetate C8H6O6  (cytoplasm)
   KEGG R02519

4. 4-Maleylacetoacetate cis-trans-isomerase [cytosol], EC 5.2.1.2
   4-Maleylacetoacetate C8H6O6 => 4-Fumarylacetoacetate C8H6O6  (cytoplasm)
   KEGG R03181

5. 4-fumarylacetoacetate fumarylhydrolase [cytosol], EC 3.7.1.2
   H2O + 4-Fumarylacetoacetate C8H6O6 => Fumarate + Acetoacetate  (cytoplasm)
   KEGG R01364

6. 3,4-dihydroxyphenetylamine,ascorbate:oxygen oxidoreductase (beta-hydroxylating) [plasma membrane], EC 1.14.17.1
   O2 + L-Ascorbate + Dopamine <=> H2O + Nrpphr c + Dhdascb c  (extracellular space)
   KEGG R02535

7. 4-Hydroxyphenylacetaldehyde:NADP+ oxidoreductase [cytosol], EC 1.2.1.5
   H2O + Nicotinamide adenine dinucleotide phosphate + 4-Hydroxyphenylacetaldehyde <=> Nicotinamide adenine dinucleotide phosphate - reduced + proton + 4-Hydroxyphenylacetate  (cytoplasm)
   KEGG R02697

8. 3,4-Dihydroxymandelaldehyde:NAD+ oxidoreductase [cytosol], EC 1.2.1.5
   H2O + Nicotinamide adenine dinucleotide + 3,4-Dihydroxymandelaldehyde => Nicotinamide adenine dinucleotide - reduced + proton + 34dhoxmand c  (cytoplasm)
   KEGG R04882

9. 3,4-Dihydroxymandelaldehyde:NADP+ oxidoreductase [cytosol], EC 1.2.1.5
   H2O + Nicotinamide adenine dinucleotide phosphate + 3,4-Dihydroxymandelaldehyde <=> Nicotinamide adenine dinucleotide phosphate - reduced + proton + 34dhoxmand c  (cytoplasm)
   KEGG R04883

10. 3-Methoxy-4-hydroxyphenylacetaldehyde:NAD+ oxidoreductase [cytosol], EC 1.2.1.5
   H2O + Nicotinamide adenine dinucleotide + 3mox4hpac c <=> Nicotinamide adenine dinucleotide - reduced + proton + Homoval c  (cytoplasm)
   KEGG R04888

11. 3-Methoxy-4-hydroxyphenylacetaldehyde:NADP+ oxidoreductase [cytosol], EC 1.2.1.5
   H2O + Nicotinamide adenine dinucleotide phosphate + 3mox4hpac c => Nicotinamide adenine dinucleotide phosphate - reduced + proton + Homoval c  (cytoplasm)
   KEGG R04889

12. 3-Methoxy-4-hydroxyphenylglycolaldehyde:NAD+ oxidoreductase [cytosol], EC 1.2.1.5
   H2O + Nicotinamide adenine dinucleotide + 3m4hpga c => Nicotinamide adenine dinucleotide - reduced + proton + 3mox4hoxm c  (cytoplasm)
   KEGG R04891

13. 3-Methoxy-4-hydroxyphenylglycolaldehyde:NADP+ oxidoreductase [cytosol], EC 1.2.1.5
   H2O + Nicotinamide adenine dinucleotide phosphate + 3m4hpga c <=> Nicotinamide adenine dinucleotide phosphate - reduced + proton + 3mox4hoxm c  (cytoplasm)
   KEGG R04892

14. 3,4-dihydroxyphenetylamine,ascorbate:oxygen oxidoreductase (beta-hydroxylating) [cytosol], EC 1.14.17.1
   O2 + L-Ascorbate + Dopamine => H2O + Nrpphr c + Dhdascb c  (cytoplasm)
   KEGG R02535

15. formaldehyde dehydrogenase, EC 1.1.1.284, 1.2.1.1
   Nicotinamide adenine dinucleotide + Reduced glutathione + Formaldehyde <=> Nicotinamide adenine dinucleotide - reduced + proton + S-formylglutathionate(1-)  (cytoplasm)

16. S-Formylglutathione hydralase
   H2O + S-formylglutathionate(1-) => Reduced glutathione + Formate + proton  (cytoplasm)

Subsystem: Tyrosine metabolism